AGORA2 Streptococcus pneumoniae BS455: Heme synthesis
Organism: Streptococcus pneumoniae BS455
7 reactions and 2 genes.

reaction | equation | compartment | EC | gene rule | PMID
FCLTc: Ferrochelatase, Cytosol | Fe2+ + Protoporphyrin → 2 proton + Protoheme | cytosol | - | CGSSPBS455_RS20575 | -
G1SAT: glutamate-1-semialdehyde aminotransferase | L-Glutamate 1-semialdehyde ⇌ 5-Amino-4-oxopentanoate | cytosol | 5.4.3.8 | - | -
PPBNGS: Porphobilinogen Synthase | 2 5-Amino-4-oxopentanoate → 2 Water + proton + Porphobilinogen | cytosol | 4.2.1.24 | - | -
HMBS: Hydroxymethylbilane Synthase | Water + 4 Porphobilinogen → Hydroxymethylbilane + 4 Ammonium | cytosol | 2.5.1.61, 4.3.1.8 | - | -
UPP3S: Uroporphyrinogen-Iii Synthase | Hydroxymethylbilane → Water + Uroporphyrinogen III | cytosol | 4.2.1.75 | - | -
UPPDC1: Uroporphyrinogen Decarboxylase (Uroporphyrinogen Iii) | 4 proton + Uroporphyrinogen III → 4 Carbon dioxide + Coproporphyrinogen III | cytosol | 4.1.1.37 | - | -
CPPPGO: Coproporphyrinogen Oxidase (O2 Required) | Coproporphyrinogen III + 2 proton + O2 → 2 Carbon dioxide + 2 Water + Protoporphyrinogen IX | cytosol | 1.3.3.3 | CGSSPBS455_RS15915 | -